# Cardiolipin Biosynthesis CL(22:5(4Z,7Z,10Z,13Z,16Z)/16:1(9Z)/22:5(4Z,7Z,10Z,13Z,16Z)/22:5(7Z,10Z,13Z,16Z,19Z)) (SMP0029852, PW030729)

Organism: Homo sapiens
Category: Metabolic

## Description
Cardiolipin (CL) is an important component of the inner mitochondrial membrane where it constitutes about 20% of the total lipid composition. It is essential for the optimal function of numerous enzymes that are involved in mitochondrial energy metabolism. (Wikipedia) Cardiolipin biosynthesis occurs mainly in the mitochondria, but there also exists an alternative synthesis route for CDP-diacylglycerol that takes place in the endoplasmic reticulum. This second route may supplement this pathway. All membrane-localized enzymes are coloured dark green in the image. First, dihydroxyacetone phosphate (or glycerone phosphate) from glycolysis is used by the cytosolic enzyme glycerol-3-phosphate dehydrogenase [NAD(+)] to synthesize sn-glycerol 3-phosphate. Second, the mitochondrial outer membrane enzyme glycerol-3-phosphate acyltransferase esterifies an acyl-group to the sn-1 position of sn-glycerol 3-phosphate to form 1-acyl-sn-glycerol 3-phosphate (lysophosphatidic acid or LPA). Third, the enzyme 1-acyl-sn-glycerol-3-phosphate acyltransferase converts LPA into phosphatidic acid (PA or 1,2-diacyl-sn-glycerol 3-phosphate) by esterifying an acyl-group to the sn-2 position of the glycerol backbone. PA is then transferred to the inner mitochondrial membrane to continue cardiolipin synthesis. Fourth, magnesium-dependent phosphatidate cytidylyltransferase catalyzes the conversion of PA into CDP-diacylglycerol. Fifth, CDP-diacylglycerol--glycerol-3-phosphate 3-phosphatidyltransferase synthesizes phosphatidylglycerophosphate (PGP). Sixth, phosphatidylglycerophosphatase and protein-tyrosine phosphatase dephosphorylates PGP to form phosphatidylglycerol (PG). Last, cardiolipin synthase catalyzes the synthesis of cardiolipin by transferring a phosphatidyl group from a second CDP-diacylglycerol to PG. It requires a divalent metal cation cofactor.

## Proteins
Phosphatidate cytidylyltransferase 2 (CDS2, O95674); Cardiolipin synthase (CRLS1, Q9UJA2); CDP-diacylglycerol--glycerol-3-phosphate 3-phosphatidyltransferase, mitochondrial (PGS1, Q32NB8); Glycerol-3-phosphate acyltransferase 1, mitochondrial (GPAM, Q9HCL2); Glycerol-3-phosphate dehydrogenase [NAD(+)], cytoplasmic (GPD1, P21695); Phosphatidylglycerophosphatase and protein-tyrosine phosphatase 1 (PTPMT1, Q8WUK0); 1-acyl-sn-glycerol-3-phosphate acyltransferase epsilon (AGPAT5, Q9NUQ2)

## Metabolites
CDP-DG(22:5(4Z,7Z,10Z,13Z,16Z)/16:1(9Z)); CDP-DG(22:5(4Z,7Z,10Z,13Z,16Z)/22:5(7Z,10Z,13Z,16Z,19Z)); CL(22:5(4Z,7Z,10Z,13Z,16Z)/16:1(9Z)/22:5(4Z,7Z,10Z,13Z,16Z)/22:5(7Z,10Z,13Z,16Z,19Z)); Coenzyme A; Cytidine monophosphate; Cytidine triphosphate; Dihydroxyacetone phosphate; Glycerol 3-phosphate; Hydrogen Ion; LPA(22:5(4Z,7Z,10Z,13Z,16Z)/0:0); NAD; NADH; Osbondoyl-CoA; PA(22:5(4Z,7Z,10Z,13Z,16Z)/16:1(9Z)); PG(22:5(4Z,7Z,10Z,13Z,16Z)/16:1(9Z)); PGP(22:5(4Z,7Z,10Z,13Z,16Z)/16:1(9Z)); Palmitoleyl-CoA; Phosphate; Pyrophosphate; Water

## Steps
1. NADH + Dihydroxyacetone phosphate + Hydrogen Ion => NAD + Glycerol 3-phosphate; enzyme: Glycerol-3-phosphate dehydrogenase [NAD(+)], cytoplasmic (GPD1)
2. Osbondoyl-CoA + Glycerol 3-phosphate => Coenzyme A + LPA(22:5(4Z,7Z,10Z,13Z,16Z)/0:0); enzyme: Glycerol-3-phosphate acyltransferase 1, mitochondrial (GPAM)
3. LPA(22:5(4Z,7Z,10Z,13Z,16Z)/0:0) + Palmitoleyl-CoA => Coenzyme A + PA(22:5(4Z,7Z,10Z,13Z,16Z)/16:1(9Z)); enzyme: 1-acyl-sn-glycerol-3-phosphate acyltransferase epsilon (AGPAT5)
4. Cytidine triphosphate + PA(22:5(4Z,7Z,10Z,13Z,16Z)/16:1(9Z)) => CDP-DG(22:5(4Z,7Z,10Z,13Z,16Z)/16:1(9Z)) + Pyrophosphate; enzyme: Phosphatidate cytidylyltransferase 2 (CDS2); EC 2.7.7.41
5. CDP-DG(22:5(4Z,7Z,10Z,13Z,16Z)/16:1(9Z)) + Glycerol 3-phosphate => Cytidine monophosphate + PGP(22:5(4Z,7Z,10Z,13Z,16Z)/16:1(9Z)); enzyme: CDP-diacylglycerol--glycerol-3-phosphate 3-phosphatidyltransferase, mitochondrial (PGS1); EC 2.7.8.5
6. Water + PGP(22:5(4Z,7Z,10Z,13Z,16Z)/16:1(9Z)) => PG(22:5(4Z,7Z,10Z,13Z,16Z)/16:1(9Z)) + Phosphate; enzyme: Phosphatidylglycerophosphatase and protein-tyrosine phosphatase 1 (PTPMT1)
7. PG(22:5(4Z,7Z,10Z,13Z,16Z)/16:1(9Z)) + CDP-DG(22:5(4Z,7Z,10Z,13Z,16Z)/22:5(7Z,10Z,13Z,16Z,19Z)) => Cytidine monophosphate + CL(22:5(4Z,7Z,10Z,13Z,16Z)/16:1(9Z)/22:5(4Z,7Z,10Z,13Z,16Z)/22:5(7Z,10Z,13Z,16Z,19Z)); enzyme: Cardiolipin synthase (CRLS1)

## Linked pathways
Glycolysis via Dihydroxyacetone phosphate

## References
PMID 16678169, PMID 21173190, PMID 22409430, PMID 18238778, PMID 16460752, PMID 24549054, PMID 7772607, PMID 14702039, PMID 17974005